One subsystem of Path2Models BMID000000142243, a genome-scale metabolic model of Desulfitobacterium dichloroeliminans (strain LMG P-21439 / DCA1): 9 reactions and 9 genes.
The model assigns no subsystems; reactions are grouped by the KEGG pathway of their KEGG reaction, so a group may be only a fragment of its pathway. Arrows are two-way because the pipeline did not curate directions.

1. Biotinyl-5'-AMP:apo-[carboxylase] ligase (AMP-forming), EC 6.3.4.10, 6.3.4.11, 6.3.4.15, 6.3.4.9
   H(+) + AMP + Holo-[carboxylase] <-> biotinyl-5'-AMP + Apo-[carboxylase]  (intracellular)
   Genes: Desdi_0091

2. biotin:CoA ligase (AMP-forming), EC 6.2.1.11, 6.3.4.10, 6.3.4.11, 6.3.4.15, 6.3.4.9
   H(+) + ATP + biotin <-> diphosphate(3-) + biotinyl-5'-AMP  (intracellular)
   Genes: Desdi_0091

3. dethiobiotin:sulfur sulfurtransferase, EC 2.8.1.6
   2 H(+) + dethiobiotin(1-) + 2 S-adenosyl-L-methionine + 2 e(-) + a sulfur acceptor <-> biotin + 2 5'-deoxyadenosine + 2 L-methionine zwitterion  (intracellular)
   Genes: Desdi_0546

4. 3-hydroxyglutaryl-[acp]-methyl-ester:NADP+ oxidoreductase, EC 1.1.1.100
   H(+) + NADPH + 3-Ketoglutaryl-[acp] methyl ester <-> NADP(+) + 3-Hydroxyglutaryl-[acp] methyl ester  (intracellular)
   Genes: Desdi_2306 or Desdi_2678 or Desdi_2707 or Desdi_3193 or Desdi_3194

5. 3-hydroxyglutaryl-[acp]-methyl-ester hydro-lyase, EC 4.2.1.59
   H2O + Enoylglutaryl-[acp] methyl ester <-> 3-Hydroxyglutaryl-[acp] methyl ester  (intracellular)
   Genes: Desdi_3416

6. 3-hydroxypimeloyl-[acp]-methyl-ester:NADP+ oxidoreductase, EC 1.1.1.100
   H(+) + NADPH + 3-Ketopimeloyl-[acp] methyl ester <-> NADP(+) + 3-Hydroxypimeloyl-[acp] methyl ester  (intracellular)
   Genes: Desdi_2306 or Desdi_2678 or Desdi_2707 or Desdi_3193 or Desdi_3194

7. 3-hydroxypimeloyl-[acp]-methyl-ester hydro-lyase, EC 4.2.1.59
   H2O + Enoylpimeloyl-[acp] methyl ester <-> 3-Hydroxypimeloyl-[acp] methyl ester  (intracellular)
   Genes: Desdi_3416

8. glutaryl-[acp]-methyl-ester:malonyl-[acyl-carrier protein] C-acyltransferase (decarboxylating), EC 2.3.1.179, 2.3.1.41
   CO(2) + holo-[acyl-carrier protein] + 3-Ketopimeloyl-[acp] methyl ester <-> carboxyacetyl-[acyl-carrier protein] + Glutaryl-[acp] methyl ester  (intracellular)
   Genes: Desdi_2675

9. malonyl-[acyl-carrier protein]-methyl-ester:malonyl-[acyl-carrier protein] C-acyltransferase, EC 2.3.1.179, 2.3.1.41
   CO(2) + holo-[acyl-carrier protein] + 3-Ketoglutaryl-[acp] methyl ester <-> carboxyacetyl-[acyl-carrier protein] + Malonyl-[acp] methyl ester  (intracellular)
   Genes: Desdi_2675

Genes: Desdi_0091, Desdi_0546, Desdi_2306, Desdi_2678, Desdi_2707, Desdi_3193, Desdi_3194, Desdi_3416, Desdi_2675

Subsystem: Biotin metabolism